Cobalamin transport and metabolism - Polaromonas sp. Pch-P
KEGG pathway poo04980
Organism: Polaromonas sp. Pch-P (Prokaryotes > Bacteria > Betaproteobacteria > Polaromonas)
Genes are placed on KEGG's reference pathway by orthology. The organism may not use every step.
Class: Organismal Systems > Digestive system

[Interactions and regulation (reference wiring, genes placed by orthology)]
  Key: -> activation, -| inhibition, => induced expression, =| repressed expression, --- binding, -+- dissociation, ..> indirect effect, -/- lost interaction, ... state change.
  F7R28_02990 [MMAB] -> Cob(II)alamin (binding/association)
  Cobamide coenzyme -> scpA
  Cobamide coenzyme --- meaB
  meaB --- scpA

[Genes]
  F7R28_02990: cob(I)yrinic acid a,c-diamide adenosyltransferase [K00798; EC 2.5.1.17]
  meaB (F7R28_11135): methylmalonyl Co-A mutase-associated GTPase MeaB [K07588; EC 3.6.5.-]
  scpA (F7R28_11130): methylmalonyl-CoA mutase [K01847; EC 5.4.99.2]
  F7R28_03300: 5-methyltetrahydrofolate--homocysteine methyltransferase [K00548; EC 2.1.1.13]
  metH (F7R28_03310): methionine synthase [K00548; EC 2.1.1.13]
